Cardiolipin Biosynthesis CL(a-13:0/i-22:0/i-16:0/a-13:0)[rac] (PW559570)

Organism: Mus musculus
Category: Metabolic
Propagated by homology from PW512662

Summary
Cardiolipin (CL) is an important component of the inner mitochondrial membrane where it constitutes about 20% of the total lipid composition. It is essential for the optimal function of numerous enzymes that are involved in mitochondrial energy metabolism (Wikipedia). Cardiolipin biosynthesis occurs mainly in the mitochondria, but there also exists an alternative synthesis route for CDP-diacylglycerol that takes place in the endoplasmic reticulum. This second route may supplement this pathway. All membrane-localized enzymes are coloured dark green in the image. First, dihydroxyacetone phosphate (or glycerone phosphate) from glycolysis is used by the cytosolic enzyme glycerol-3-phosphate dehydrogenase [NAD(+)] to synthesize sn-glycerol 3-phosphate. Second, the mitochondrial outer membrane enzyme glycerol-3-phosphate acyltransferase esterifies an acyl-group to the sn-1 position of sn-glycerol 3-phosphate to form 1-acyl-sn-glycerol 3-phosphate (lysophosphatidic acid or LPA). Third, the enzyme 1-acyl-sn-glycerol-3-phosphate acyltransferase converts LPA into phosphatidic acid (PA or 1,2-diacyl-sn-glycerol 3-phosphate) by esterifying an acyl-group to the sn-2 position of the glycerol backbone. PA is then transferred to the inner mitochondrial membrane to continue cardiolipin synthesis. Fourth, magnesium-dependent phosphatidate cytidylyltransferase catalyzes the conversion of PA into CDP-diacylglycerol. Fifth, CDP-diacylglycerol--glycerol-3-phosphate 3-phosphatidyltransferase synthesizes phosphatidylglycerophosphate (PGP). Sixth, phosphatidylglycerophosphatase and protein-tyrosine phosphatase dephosphorylates PGP to form phosphatidylglycerol (PG). Last, cardiolipin synthase catalyzes the synthesis of cardiolipin by transferring a phosphatidyl group from a second CDP-diacylglycerol to PG. It requires a divalent metal cation cofactor.

Reactions among these elements
1. Dihydroxyacetone phosphate + NADH => Glycerol 3-phosphate + NAD; catalysed by Glycerol-3-phosphate dehydrogenase [NAD(+)], cytoplasmic (Gpd1)
2. Anteisotridecanoyl-CoA + Glycerol 3-phosphate => Coenzyme A + LysoPA(a-13:0/0:0); catalysed by Glycerol-3-phosphate acyltransferase
3. LysoPA(a-13:0/0:0) + Isodocosanoyl-CoA => PA(a-13:0/i-22:0) + Coenzyme A; catalysed by 1-Acyl-sn-glycerol-3-phosphate acyltransferase epsilon
4. Cytidine triphosphate + PA(a-13:0/i-22:0) => Pyrophosphate + CDP-DG(a-13:0/i-22:0); catalysed by Phosphatidate cytidylyltransferase 2
5. CDP-DG(a-13:0/i-22:0) + Glycerol 3-phosphate => PGP(a-13:0/i-22:0) + Cytidine monophosphate; catalysed by CDP-diacylglycerol--glycerol-3-phosphate 3-phosphatidyltransferase, mitochondrial

Proteins
Glycerol-3-phosphate dehydrogenase [NAD(+)], cytoplasmic (Gpd1, P13707); Glycerol-3-phosphate dehydrogenase [NAD(+)], cytoplasmic (Gpd1, Q5DTS5); 1-Acyl-sn-glycerol-3-phosphate acyltransferase epsilon (Agpat5, Q9D1E8); 1-acyl-sn-glycerol-3-phosphate acyltransferase epsilon (Agpat5, Q8CGN6); Phosphatidate cytidylyltransferase 2 (Cds2, Q99L43); Phosphatidate cytidylyltransferase 2 (Cds2, Q6NSU1); CDP-diacylglycerol--glycerol-3-phosphate 3-phosphatidyltransferase, mitochondrial (Pgs1, Q8BHF7); CDP-diacylglycerol--glycerol-3-phosphate 3-phosphatidyltransferase, mitochondrial (Pgs1, Q8R4R7); Phosphatidylglycerophosphatase and protein-tyrosine phosphatase 1 (Ptpmt1, Q66GT5); Phosphatidylglycerophosphatase and protein-tyrosine phosphatase 1 (Ptpmt1, Q9D622); Glycerol-3-phosphate acyltransferase; Cardiolipin synthase

Genes in the diagram
Gpam, Crls1

Metabolites
Anteisotridecanoyl-CoA; CDP-DG(a-13:0/i-22:0); CDP-DG(i-16:0/a-13:0); Coenzyme A; Cytidine monophosphate; Cytidine triphosphate; Dihydroxyacetone phosphate; Glycerol 3-phosphate; Hydrogen Ion; Isodocosanoyl-CoA; LysoPA(a-13:0/0:0); NAD; NADH; PA(a-13:0/i-22:0); PG(16:0/16:0); PGP(a-13:0/i-22:0); Phosphate; Pyrophosphate; Water